One subsystem of blankName (saracardoso/Metabolic_Models), a genome-scale metabolic model of Homo sapiens: 27 reactions and 12 genes.

1. MAR04160, EC 3.5.4.16
   GTP + H2O => 6-[(1S,2R)-1,2-dihydroxy-3-triphosphooxypropyl]-7,8-dihydropterin + formate + H+  (cytosol)
   Genes: GCH1
   Evidence: PMID 10727395
   KEGG R00424; MetaNetX MNXR100453

2. MAR04163, EC 4.2.3.12
   6-[(1S,2R)-1,2-dihydroxy-3-triphosphooxypropyl]-7,8-dihydropterin => 6-pyruvoyltetrahydropterin + triphosphate  (cytosol)
   Genes: PTS
   Evidence: PMID 7493990
   KEGG R04286; MetaNetX MNXR103331

3. MAR04165, EC 1.1.1.153
   6-pyruvoyltetrahydropterin + 2 H+ + 2 NADPH <=> 2 NADP+ + tetrahydrobiopterin  (cytosol)
   Genes: SPR
   KEGG R08208

4. L-Tryptophan, Tetrahydrobiopterin:Oxygen Oxidoreductase (5-Hydroxylating), EC 1.14.16.4
   O2 + tetrahydrobiopterin + tryptophan => 5-hydroxy-L-tryptophan + dihydrobiopterin + H2O  (cytosol)
   Genes: TPH1 or TPH2

5. MAR04523, EC 1.5.1.34
   dihydrobiopterin + H+ + NADPH => NADP+ + tetrahydrobiopterin  (cytosol)
   Genes: QDPR
   Evidence: PMID 7317032
   KEGG R01794; MetaNetX MNXR105334, MNXR107173 Closed in the default model.

6. MAR08740
   5-methyl-THF + dihydrobiopterin => 5,10-methylene-THF + H+ + tetrahydrobiopterin  (cytosol)
   MetaNetX MNXR97459 Closed in the default model.

7. MAR04166, EC 1.1.1.153, 1.1.1.220
   6-pyruvoyltetrahydropterin + H+ + NADPH => 6-lactoyl-5,6,7,8-tetrahydropterin + NADP+  (cytosol)
   Genes: SPR
   Evidence: PMID 1883349, 2511841
   KEGG R04285; MetaNetX MNXR105367 Closed in the default model.

8. MAR04167, EC 1.1.1.153
   6-lactoyl-5,6,7,8-tetrahydropterin + H+ + NADPH => NADP+ + tetrahydrobiopterin  (cytosol)
   Genes: SPR
   Evidence: PMID 1883349
   KEGG R01813; MetaNetX MNXR105336 Closed in the default model.

9. MAR04816, EC 3.1.3.1
   6-[(1S,2R)-1,2-dihydroxy-3-triphosphooxypropyl]-7,8-dihydropterin + 3 H2O => dihydroneopterin + 2 H+ + 3 Pi  (cytosol)
   Genes: ALPL or ALPP or ALPG or ALPI
   Evidence: PMID 1730777
   KEGG R04620; MetaNetX MNXR95665

10. MAR04817, EC 3.5.4.16
   2,5-diamino-6-(5-triphosphoryl-3,4-trihydroxy-2-oxopentyl)-amino-4-oxopyrimidine <=> 6-[(1S,2R)-1,2-dihydroxy-3-triphosphooxypropyl]-7,8-dihydropterin + H2O  (cytosol)
   Genes: GCH1
   Evidence: PMID 10727395
   KEGG R04639; MetaNetX MNXR105370

11. MAR04833, EC 3.5.4.16
   2,5-diaminopyrimidine nucleoside triphosphate + formate + H+ <=> formamidopyrimidine nucleoside triphosphate + H2O  (cytosol)
   Genes: GCH1
   Evidence: PMID 10727395
   KEGG R05046; MetaNetX MNXR105382

12. MAR04162, EC 3.5.4.16
   GTP + H2O => 6-[(1S,2R)-1,2-dihydroxy-3-triphosphooxypropyl]-7,8-dihydropterin + formate + H+  (nucleus)
   Genes: GCH1
   Evidence: PMID 10727395
   KEGG R00424; MetaNetX MNXR100453

13. MAR04818, EC 3.5.4.16
   2,5-diamino-6-(5-triphosphoryl-3,4-trihydroxy-2-oxopentyl)-amino-4-oxopyrimidine <=> 6-[(1S,2R)-1,2-dihydroxy-3-triphosphooxypropyl]-7,8-dihydropterin + H2O  (nucleus)
   Genes: GCH1
   Evidence: PMID 10727395
   KEGG R04639; MetaNetX MNXR105370

14. MAR08738, EC 4.2.3.12
   6-[(1S,2R)-1,2-dihydroxy-3-triphosphooxypropyl]-7,8-dihydropterin => 6-pyruvoyltetrahydropterin + triphosphate  (nucleus)
   Genes: PTS
   KEGG R04286; MetaNetX MNXR103331

15. MAR08739, EC 1.1.1.153
   6-pyruvoyltetrahydropterin + 2 H+ + 2 NADPH => 2 NADP+ + tetrahydrobiopterin  (nucleus)
   Genes: SPR
   KEGG R08208; MetaNetX MNXR104500

16. MAR04834, EC 3.5.4.16
   2,5-diaminopyrimidine nucleoside triphosphate + formate + H+ <=> formamidopyrimidine nucleoside triphosphate + H2O  (nucleus)
   Genes: GCH1
   Evidence: PMID 10727395
   KEGG R05046; MetaNetX MNXR105382

17. MAR04169, EC 3.5.4.16
   GTP + H2O => formamidopyrimidine nucleoside triphosphate  (cytosol)
   Genes: GCH1
   Evidence: PMID 10727395
   KEGG R00428; MetaNetX MNXR105308

18. MAR04170, EC 3.5.4.16
   GTP + H2O => formamidopyrimidine nucleoside triphosphate  (nucleus)
   Genes: GCH1
   Evidence: PMID 10727395
   KEGG R00428; MetaNetX MNXR105308

19. MAR04539, EC 4.2.1.96
   4alpha-hydroxytetrahydrobiopterin => H2O + O2-4a-cyclic-tetrahydrobiopterin  (cytosol)
   Genes: PCBD2 or PCBD1
   Evidence: PMID 10727395, 8921004, 10727395, 10727395, 10727395
   MetaNetX MNXR103536 Closed in the default model.

20. MAR04541, EC 4.2.1.96
   O2-4a-cyclic-tetrahydrobiopterin => quinonoid dihydrobiopterin  (cytosol)
   Genes: PCBD2 or PCBD1
   MetaNetX MNXR103715 Closed in the default model.

21. MAR04543, EC 4.2.1.96
   4alpha-hydroxytetrahydrobiopterin <=> H2O + quinonoid dihydrobiopterin  (cytosol)
   Genes: PCBD2 or PCBD1
   Evidence: PMID 1988938, 1355046, 10727395
   KEGG R04734; MetaNetX MNXR103474

22. MAR04540, EC 4.2.1.96
   4alpha-hydroxytetrahydrobiopterin => H2O + O2-4a-cyclic-tetrahydrobiopterin  (nucleus)
   Genes: PCBD2 or PCBD1
   Evidence: PMID 10727395, 8921004, 10727395, 10727395, 10727395
   MetaNetX MNXR103536 Closed in the default model.

23. MAR04542, EC 4.2.1.96
   O2-4a-cyclic-tetrahydrobiopterin => quinonoid dihydrobiopterin  (nucleus)
   Genes: PCBD2 or PCBD1
   Evidence: PMID 8921004
   MetaNetX MNXR103715 Closed in the default model.

24. MAR04544, EC 4.2.1.96
   4alpha-hydroxytetrahydrobiopterin => H2O + quinonoid dihydrobiopterin  (nucleus)
   Genes: PCBD2 or PCBD1
   Evidence: PMID 1988938, 1355046, 10727395
   KEGG R04734; MetaNetX MNXR103474 Closed in the default model.

25. MAR04835, EC 3.5.4.16
   2,5-diamino-6-(5-triphosphoryl-3,4-trihydroxy-2-oxopentyl)-amino-4-oxopyrimidine <=> 2,5-diaminopyrimidine nucleoside triphosphate  (cytosol)
   Genes: GCH1
   Evidence: PMID 10727395
   KEGG R05048; MetaNetX MNXR105383

26. MAR04836, EC 3.5.4.16
   2,5-diamino-6-(5-triphosphoryl-3,4-trihydroxy-2-oxopentyl)-amino-4-oxopyrimidine <=> 2,5-diaminopyrimidine nucleoside triphosphate  (nucleus)
   Genes: GCH1
   Evidence: PMID 10727395
   KEGG R05048; MetaNetX MNXR105383

27. MAR08538, EC 4.2.1.96
   4alpha-hydroxytetrahydrobiopterin => dihydrobiopterin + H2O  (cytosol)
   Genes: PCBD2 or PCBD1
   KEGG R04734; MetaNetX MNXR104802 Closed in the default model.

Subsystem: Biopterin metabolism